Unassigned in Staphylococcus hominis SK119
Subsystem of AGORA2 Staphylococcus hominis SK119, a genome-scale metabolic model of Staphylococcus hominis SK119, version 2.01. It holds 4 reactions and 7 genes.

1. Oxaloacetate Decarboxylase (OAADC), EC 1.1.1.38, 1.1.1.40, 4.1.1.-, 4.1.1.3
   proton + Oxaloacetate -> Carbon dioxide + Pyruvate  (cytosol)
   Genes: STAHO0001_RS04825 or WP_002448895.1

2. ATP:(R)-Glycerate 3-Phosphotransferase Ec:2.7.1.31 (r0339)
   ATP + D-glycerate -> 3-Phospho-D-glycerate + ADP + proton  (cytosol)
   Genes: EGX58_RS02575 or WP_002448381.1 or STAHO0001_RS02210 or STAHO0001_RS05835

3. Isocitrate:NADP+ Oxidoreductase (Decarboxylating) Ec:1.1.1.42 (r0422)
   Isocitrate + Nicotinamide adenine dinucleotide phosphate <-> oxalatosuccinate(3-) + proton + Nicotinamide adenine dinucleotide phosphate - reduced  (cytosol)
   Genes: STAHO0001_RS05355

4. Oxalosuccinate:NADP+ Oxidoreductase (Decarboxylating) Ec:1.1.1.42 (r0082)
   oxalatosuccinate(3-) + proton -> 2-Oxoglutarate + Carbon dioxide  (cytosol)
   Genes: STAHO0001_RS05355

Genes: STAHO0001_RS04825, WP_002448895.1, STAHO0001_RS05355, EGX58_RS02575, WP_002448381.1, STAHO0001_RS02210, STAHO0001_RS05835